# Pyruvate metabolism - Helicobacter pylori PeCan4
KEGG pathway hpc00620
Organism: Helicobacter pylori PeCan4 (Prokaryotes > Bacteria > Campylobacterota > Helicobacter)
The steps and any description are KEGG's general ones. This genome's genes are matched to them by orthology.
Class: Metabolism > Carbohydrate metabolism

Reactions:
  Pyruvate <=> Acetyl-CoA. 2 Reduced ferredoxin + Acetyl-CoA + CO2 + 2 H+ <=> 2 Oxidized ferredoxin + Pyruvate + CoA (R01196, EC 1.2.7.1). Catalysed by pyruvate ferredoxin oxidoreductase alpha subunit: porA (HPPC_05395); pyruvate ferredoxin oxidoreductase beta subunit: HPPC_05400; pyruvate ferredoxin oxidoreductase gamma subunit: HPPC_05385.
  Pyruvate <=> Acetyl-CoA. Pyruvate + CoA + Oxidized flavodoxin <=> Acetyl-CoA + CO2 + Reduced flavodoxin (R10866, EC 1.2.8.1). Catalysed by pyruvate synthase (flavodoxin) subunit A: porA; pyruvate synthase (flavodoxin) subunit B: HPPC_05400; pyruvate synthase (flavodoxin) subunit C: HPPC_05385.
  Acetate <=> Acetyl adenylate. ATP + Acetate <=> Diphosphate + Acetyl adenylate (R00316, EC 6.2.1.1). Catalysed by acetyl-CoA synthetase: HPPC_02025.
  Acetyl adenylate <=> Acetyl-CoA. Acetyl adenylate + CoA <=> AMP + Acetyl-CoA (R00236, EC 6.2.1.1). Catalysed by acetyl-CoA synthetase: HPPC_02025.

Compounds on the reference map, across all species:
Pyruvate; Acetyl-CoA; Acetate; Oxaloacetate; Succinate; Formate; Thiamin diphosphate; Phosphoenolpyruvate; Malonyl-CoA; Acetaldehyde; Fumarate; (S)-Malate; (S)-Lactate; Acetyl phosphate; (R)-Lactate; Acetoacetyl-CoA; (S)-Lactaldehyde; Ethanol; Methylglyoxal; (R)-Lactaldehyde; (R)-2-Hydroxybutane-1,2,4-tricarboxylate; (R)-2-Ethylmalate; alpha-Isopropylmalate; Acetylenedicarboxylate; (R)-S-Lactoylglutathione; 2-Hydroxyethylenedicarboxylate; 2-(alpha-Hydroxyethyl)thiamine diphosphate; Acetyl adenylate; 2-Propylmalate; Enzyme N6-(lipoyl)lysine; Enzyme N6-(dihydrolipoyl)lysine; [Dihydrolipoyllysine-residue acetyltransferase] S-acetyldihydrolipoyllysine

Modules complete in this genome:
  Phosphate acetyltransferase-acetate kinase pathway, acetyl-CoA => acetate (M00579)
  Pyruvate oxidation, pyruvate => acetyl-CoA (M00307)

Related pathways:
  Glycolysis / Gluconeogenesis; Citrate cycle (TCA cycle); Fatty acid biosynthesis; Alanine, aspartate and glutamate metabolism; Glycine, serine and threonine metabolism; Valine, leucine and isoleucine biosynthesis; Lysine biosynthesis; Glyoxylate and dicarboxylate metabolism; Propanoate metabolism; Butanoate metabolism; Nicotinate and nicotinamide metabolism
